One subsystem of AGORA2 Staphylococcus aureus subsp aureus VRS11b, a genome-scale metabolic model of Staphylococcus aureus subsp aureus VRS11b, version 2.01: 12 reactions and 9 genes.

1. 4-amino-5-hydroxymethyl-2-methylpyrimidine synthetase
   5-amino-1-(5-phospho-D-ribosyl)imidazole + H2O => 4-Amino-5-hydroxymethyl-2-methylpyrimidine + glycolaldehyde + 0.5 O2 + phosphate  (cytosol)

2. hydroxymethylpyrimidine kinase (ATP), EC 2.7.1.49
   4-Amino-5-hydroxymethyl-2-methylpyrimidine + ATP => 4-Amino-2-methyl-5-phosphomethylpyrimidine + ADP + H+  (cytosol)
   Genes: MQW_RS15560

3. phosphomethylpyrimidine kinase, EC 2.7.4.7
   4-Amino-2-methyl-5-phosphomethylpyrimidine + ATP => 2-Methyl-4-amino-5-hydroxymethylpyrimidine diphosphate + ADP  (cytosol)
   Genes: 1116225.3.1989_18.peg

4. thiamine-phosphate diphosphorylase, EC 2.5.1.3
   2-Methyl-4-amino-5-hydroxymethylpyrimidine diphosphate + 4-Methyl-5-(2-phosphoethyl)-thiazole + H+ => Diphosphate + Thiamin monophosphate  (cytosol)
   Genes: MQW_RS15550

5. Thiamin Phosphatase, EC 3.1.3.1, 3.1.3.100, 3.1.3.2
   H2O + Thiamin monophosphate => phosphate + Thiamin  (cytosol)

6. Thiamin Pyrophosphokinase (Ec 2.7.6.2)
   ATP + Thiamin => AMP + H+ + Thiamine diphosphate  (cytosol)
   Genes: MQW_RS11230

7. thiaminase, EC 3.5.99.2
   H2O + Thiamin => 4-Amino-5-hydroxymethyl-2-methylpyrimidine + 4-Methyl-5-(2-hydroxyethyl)-thiazole + H+  (cytosol)
   Genes: MQW_RS15565

8. hydroxyethylthiazole kinase, EC 2.7.1.50
   4-Methyl-5-(2-hydroxyethyl)-thiazole + ATP => 4-Methyl-5-(2-phosphoethyl)-thiazole + ADP + H+  (cytosol)
   Genes: MQW_RS15555

9. Thiamine-phosphate diphosphorylase
   2-Methyl-4-amino-5-hydroxymethylpyrimidine diphosphate + 4-Methyl-5-[2-(phosphonooxy)ethyl]-1,3-thiazole-2-carboxylate + 2 H+ <=> CO2 + Diphosphate + Thiamin monophosphate  (cytosol)
   Genes: 1116225.3.1987_5.peg

10. 4-amino-2-methyl-5-phosphomethylpyrimidine synthetase
   5-amino-1-(5-phospho-D-ribosyl)imidazole + H2O + NAD+ => 4-Amino-2-methyl-5-phosphomethylpyrimidine + 2 Formate + 3 H+ + NADH  (cytosol)

11. tRNA uracil 4-sulfurtransferase
   Adenylyl-[ThiS protein] + S-sulfanylcysteine-[IscS protein] + NADPH <=> AMP + HS-[IscS protein] + NADP+ + Thiocarboxy-[ThiS protein]  (cytosol)
   Genes: 1116225.3.1634_21.peg

12. thiazole phosphate synthesis
   ATP + L-cysteine + 1-deoxy-D-xylulose 5-phosphate + L-tyrosine => 4-Hydroxy-benzyl alcohol + 4-Methyl-5-(2-phosphoethyl)-thiazole + L-alanine + AMP + CO2 + H2O + H+ + Diphosphate  (cytosol)
   Genes: unknown genes and MQW_RS13220

Subsystem: Thiamine metabolism